Steroid biosynthesis - Burkholderia multivorans ATCC 17616 (JGI)
KEGG pathway bmu00100
Organism: Burkholderia multivorans ATCC 17616 (JGI) (Prokaryotes > Bacteria > Betaproteobacteria > Burkholderia)
Projected from a reference pathway through KEGG orthologs, so not all of it need apply to this organism.
Class: Metabolism > Lipid metabolism

Reactions:
trans,trans-Farnesyl diphosphate => Presqualene diphosphate. 2 trans,trans-Farnesyl diphosphate <=> Diphosphate + Presqualene diphosphate (R00702, EC 2.5.1.21). Catalysed by farnesyl-diphosphate farnesyltransferase: Bmul_4328.
Presqualene diphosphate => Squalene. Presqualene diphosphate + NADPH + H+ <=> Diphosphate + Squalene + NADP+ (R02872, EC 2.5.1.21). Catalysed by farnesyl-diphosphate farnesyltransferase: Bmul_4328.
